One subsystem of SRR9220670.asm1 (Gibbons-Lab/2021_microbiome_course_data), a genome-scale metabolic model of an organism or community that the file does not name: 11 reactions and 14 genes.
The model file names no subsystems; reactions are grouped by the subsystem or pathway that their identifiers have in BiGG, VMH, KEGG or MetaCyc, so a group may be only a fragment of its pathway.

- L-Arginine [extracellular space] + ATP [cytosol] + H2O [cytosol] => ADP [cytosol] + L-Arginine [cytosol] + H+ [cytosol] + Phosphate [cytosol]. L-arginine transport via ABC system (EC 3.6.3.21), encoded by k141_54_61 or k141_54_62 or k141_6_7 or k141_70_74 or (k141_54_62 and k141_6_7) or (k141_24_6 and k141_39_2 and k141_54_60).
- L-Asparagine [extracellular space] + ATP [cytosol] + H2O [cytosol] => ADP [cytosol] + L-Asparagine [cytosol] + H+ [cytosol] + Phosphate [cytosol]. L-asparagine transport via ABC system, encoded by k141_54_61 or k141_54_62 or k141_6_7 or k141_70_74.
- ATP [cytosol] + Glycine [extracellular space] + H2O [cytosol] => ADP [cytosol] + Glycine [cytosol] + H+ [cytosol] + Phosphate [cytosol]. Glycine transport via ABC system, encoded by k141_54_61 or k141_54_62 or k141_6_7 or k141_70_74.
- ATP [cytosol] + H2O [cytosol] + L-Lysine [extracellular space] => ADP [cytosol] + H+ [cytosol] + L-Lysine [cytosol] + Phosphate [cytosol]. L-lysine transport via ABC system (EC 3.6.3.21), encoded by k141_54_61 or k141_54_62 or k141_6_7 or k141_70_74.
- ATP [cytosol] + H2O [cytosol] + Sodium [extracellular space] => ADP [cytosol] + H+ [cytosol] + Sodium [cytosol] + Phosphate [cytosol]. NAabc, encoded by k141_36_39 or k141_5_19 or k141_66_21.
- ATP [cytosol] + H2O [cytosol] + L-Phenylalanine [extracellular space] => ADP [cytosol] + H+ [cytosol] + L-Phenylalanine [cytosol] + Phosphate [cytosol]. PHEabc, encoded by k141_54_61 or k141_54_62 or k141_6_7 or k141_70_74.
- ATP [cytosol] + H2O [cytosol] + Raffinose [extracellular space] => ADP [cytosol] + H+ [cytosol] + Phosphate [cytosol] + Raffinose [cytosol]. Raffinose transport via ABC system (import), no gene assigned.
- ATP [cytosol] + H2O [cytosol] + L-Serine [extracellular space] => ADP [cytosol] + H+ [cytosol] + Phosphate [cytosol] + L-Serine [cytosol]. L-serine transport via ABC system, encoded by k141_54_61 or k141_54_62 or k141_6_7 or k141_70_74.
- ATP [cytosol] + H2O [cytosol] + L-Threonine [extracellular space] => ADP [cytosol] + H+ [cytosol] + Phosphate [cytosol] + L-Threonine [cytosol]. L-threonine transport via ABC system, encoded by k141_54_61 or k141_54_62 or k141_6_7 or k141_70_74 or (k141_67_13 and k141_67_14 and k141_67_15 and k141_67_16).
- ATP [cytosol] + H2O [cytosol] + L-Tryptophan [extracellular space] => ADP [cytosol] + H+ [cytosol] + Phosphate [cytosol] + L-Tryptophan [cytosol]. TRPabc, encoded by k141_54_61 or k141_54_62 or k141_6_7 or k141_70_74.
- ATP [cytosol] + H2O [cytosol] + L-Tyrosine [extracellular space] => ADP [cytosol] + H+ [cytosol] + Phosphate [cytosol] + L-Tyrosine [cytosol]. TYRabc, encoded by k141_54_61 or k141_54_62 or k141_6_7 or k141_70_74.

Genes: k141_54_61, k141_54_62, k141_6_7, k141_70_74, k141_24_6, k141_39_2, k141_54_60, k141_36_39, k141_5_19, k141_66_21, k141_67_13, k141_67_14, k141_67_15, k141_67_16

Subsystem: ATP-driven transport